Transport in an organism or community that the file does not name (part 39 of 110)
Subsystem of modelKMX_EST (edkerk/pcSecYeastSpecies), a genome-scale metabolic model of an organism or community that the file does not name. It holds 21473 reactions and 269 genes.
The model file names no subsystems; reactions are grouped by the subsystem or pathway that their identifiers have in BiGG, VMH, KEGG or MetaCyc, so a group may be only a fragment of its pathway.

4888. KLMA_90010_OG_M1_M9_ER demanosylation_s_ERAD3A_sec_Mns1p_complex (KLMA_90010_ERAD3A_sec_Mns1p_complex)
   H2O[endoplasmic reticulum] + KLMA_90010_OG_M1_M9_misf_G1 [endoplasmic reticulum] → D-mannose [endoplasmic reticulum] + KLMA_90010_OG_M1_M9_misf_G2 [endoplasmic reticulum]

4889. KLMA_90010_OG_M1_M9_ERNG_FL_NG_Htm1p_Pdi1P complex ER demanosylation (KLMA_90010_ERAD4A_sec_Mnl1p_Pdi1p_complex)
   H2O[endoplasmic reticulum] + KLMA_90010_OG_M1_M9_misf_G2 [endoplasmic reticulum] → D-mannose [endoplasmic reticulum] + KLMA_90010_OG_M1_M9_misf_G3 [endoplasmic reticulum]

4890. KLMA 90010 OG M1 M9 cycle accumulation sec acc kar2p complex (KLMA_90010_cycle_accumulation_sec_acc_Kar2p_complex)
   60 H2O[endoplasmic reticulum] + 60 ATP [endoplasmic reticulum] + KLMA_90010_OG_M1_M9_misf2 [endoplasmic reticulum] → 60 H+[endoplasmic reticulum] + 60 phosphate [endoplasmic reticulum] + 60 ADP [endoplasmic reticulum] + KLMA_90010_OG_M1_M9_misfolding_acc [endoplasmic reticulum]

4891. KLMA_90011_OG_M1_ERNG_FLI_NG_Cwh41p_complex ER Glycan trimming I (KLMA_90011_ERNG_FLI_NG_sec_Cwh41p_complex)
   H2O[endoplasmic reticulum] + KLMA_90011_OG_M1_G3M9 [endoplasmic reticulum] → D-glucose[endoplasmic reticulum] + KLMA_90011_OG_M1_G2M9 [endoplasmic reticulum]

4892. KLMA_90011_OG_M1_ERNG_FLII_NG_Rot2p_complex ER Glycan trimming II (KLMA_90011_ERNG_FLII_NG_sec_Rot2p_complex)
   H2O[endoplasmic reticulum] + KLMA_90011_OG_M1_G2M9 [endoplasmic reticulum] → D-glucose[endoplasmic reticulum] + KLMA_90011_OG_M1_G1M9 [endoplasmic reticulum]

4893. KLMA_90011_OG_M1_ERNG_FLIII_NG_Rot2p_complex ER Glycan trimming III (KLMA_90011_ERNG_FLIII_NG_sec_Rot2p_complex)
   H2O[endoplasmic reticulum] + KLMA_90011_OG_M1_G1M9 [endoplasmic reticulum] → D-glucose[endoplasmic reticulum] + KLMA_90011_OG_M1_M9 [endoplasmic reticulum]

4894. KLMA_90011_OG_M1_ERNG_FLIV_NG_Mns1p_complex ER demanosylation I (KLMA_90011_ERNG_FLIV_NG_sec_Mns1p_complex)
   H2O[endoplasmic reticulum] + KLMA_90011_OG_M1_M9 [endoplasmic reticulum] → D-mannose [endoplasmic reticulum] + KLMA_90011_OG_M1_M8 [endoplasmic reticulum]

4895. KLMA_90011_OG_M1_M8_COPII_TransM_ERGL1B_sec_Sec12p_Sar1p_Sec23p_Sec24p_Bet1p_Bos1p_complex Pre budding complex forming for soluble proteins (KLMA_90011_COPII_TransM_ERGL1B_sec_Sec12p_Sar1p_Sec23p_Sec24p_Bet1p_Bos1p_complex)
   H2O[endoplasmic reticulum] + GTP [endoplasmic reticulum] + KLMA_90011_OG_M1_M8 [endoplasmic reticulum] → H+[endoplasmic reticulum] + GDP [endoplasmic reticulum] + phosphate [endoplasmic reticulum] + KLMA_90011_OG_M1_M8_COP_coated [endoplasmic reticulum]

4896. KLMA_90011_OG_M1_M8_COPII_common_ERGLA_Sec12p_Sar1p_Sec23p_Sec24p_Erv29p COPII formation (KLMA_90011_COPII_ERGL_sec_Sec13p_Sec31p_Sec16p_Sed4p_Sec5p_Sec17p_complex)
   KLMA_90011_OG_M1_M8_COP_coated [endoplasmic reticulum] → KLMA 90011 OG M1 M8 COP coated [cytoplasm]

4897. KLMA_90011_OG_M1_M8_COPII_common_ERGLA_Ypt1p_Uso1p_bug1p_Bet3p_Bet5p_Trs20p_Trs23p_Trs31p_Trs33p COPII fusion (KLMA_90011_COPII_ERGL_sec_Ypt1p_Uso1p_bug1p_Bet3p_Bet5p_Trs20p_Trs23p_Trs31p_Trs33p_complex)
   H2O [cytoplasm] + GTP [cytoplasm] + KLMA 90011 OG M1 M8 COP coated [cytoplasm] → H+ [cytoplasm] + phosphate [cytoplasm] + GDP [cytoplasm] + KLMA 90011 OG M1 M8[Golgi] [Golgi]

4898. KLMA 90011 OG M1 M9 ERAD misfold sec Kar2p complex (KLMA_90011_misfold_ERAD_sec_Kar2p_complex)
   7 H2O[endoplasmic reticulum] + 7 ATP [endoplasmic reticulum] + KLMA_90011_OG_M1_M9 [endoplasmic reticulum] → 7 H+[endoplasmic reticulum] + 7 phosphate [endoplasmic reticulum] + 7 ADP [endoplasmic reticulum] + KLMA_90011_OG_M1_M9_misf [endoplasmic reticulum]

4899. KLMA_90011_OG_M1_M9_ER demanosylation_s_ERAD3A_sec_Mns1p_complex (KLMA_90011_ERAD3A_sec_Mns1p_complex)
   H2O[endoplasmic reticulum] + KLMA_90011_OG_M1_M9_misf_G1 [endoplasmic reticulum] → D-mannose [endoplasmic reticulum] + KLMA_90011_OG_M1_M9_misf_G2 [endoplasmic reticulum]

4900. KLMA_90011_OG_M1_M9_ERNG_FL_NG_Htm1p_Pdi1P complex ER demanosylation (KLMA_90011_ERAD4A_sec_Mnl1p_Pdi1p_complex)
   H2O[endoplasmic reticulum] + KLMA_90011_OG_M1_M9_misf_G2 [endoplasmic reticulum] → D-mannose [endoplasmic reticulum] + KLMA_90011_OG_M1_M9_misf_G3 [endoplasmic reticulum]

4901. KLMA 90011 OG M1 M9 cycle accumulation sec acc kar2p complex (KLMA_90011_cycle_accumulation_sec_acc_Kar2p_complex)
   70 H2O[endoplasmic reticulum] + 70 ATP [endoplasmic reticulum] + KLMA_90011_OG_M1_M9_misf2 [endoplasmic reticulum] → 70 H+[endoplasmic reticulum] + 70 phosphate [endoplasmic reticulum] + 70 ADP [endoplasmic reticulum] + KLMA_90011_OG_M1_M9_misfolding_acc [endoplasmic reticulum]

4902. KLMA 90012 OG M1 ERAD misfold sec Kar2p complex (KLMA_90012_misfold_ERAD_sec_Kar2p_complex)
   2 H2O[endoplasmic reticulum] + 2 ATP [endoplasmic reticulum] + KLMA_90012_OG_M1 [endoplasmic reticulum] → 2 H+[endoplasmic reticulum] + 2 phosphate [endoplasmic reticulum] + 2 ADP [endoplasmic reticulum] + KLMA_90012_OG_M1_misf [endoplasmic reticulum]

4903. KLMA 90012 OG M1 cycle accumulation sec acc kar2p complex (KLMA_90012_cycle_accumulation_sec_acc_Kar2p_complex)
   20 H2O[endoplasmic reticulum] + 20 ATP [endoplasmic reticulum] + KLMA_90012_OG_M1_misf2 [endoplasmic reticulum] → 20 H+[endoplasmic reticulum] + 20 phosphate [endoplasmic reticulum] + 20 ADP [endoplasmic reticulum] + KLMA_90012_OG_M1_misfolding_acc [endoplasmic reticulum]

4904. KLMA_90012_OG_M1_COPII_TransM_ERGL1B_sec_Sec12p_Sar1p_Sec23p_Sec24p_Bet1p_Bos1p_complex Pre budding complex forming for soluble proteins (KLMA_90012_COPII_TransM_ERGL1B_sec_Sec12p_Sar1p_Sec23p_Sec24p_Bet1p_Bos1p_complex)
   H2O[endoplasmic reticulum] + GTP [endoplasmic reticulum] + KLMA_90012_OG_M1 [endoplasmic reticulum] → H+[endoplasmic reticulum] + GDP [endoplasmic reticulum] + phosphate [endoplasmic reticulum] + KLMA_90012_OG_M1_COP_coated [endoplasmic reticulum]

4905. KLMA_90012_OG_M1_COPII_common_ERGLA_Sec12p_Sar1p_Sec23p_Sec24p_Erv29p COPII formation (KLMA_90012_COPII_ERGL_sec_Sec13p_Sec31p_Sec16p_Sed4p_Sec5p_Sec17p_complex)
   KLMA_90012_OG_M1_COP_coated [endoplasmic reticulum] → KLMA 90012 OG M1 COP coated [cytoplasm]

4906. KLMA_90012_OG_M1_COPII_common_ERGLA_Ypt1p_Uso1p_bug1p_Bet3p_Bet5p_Trs20p_Trs23p_Trs31p_Trs33p COPII fusion (KLMA_90012_COPII_ERGL_sec_Ypt1p_Uso1p_bug1p_Bet3p_Bet5p_Trs20p_Trs23p_Trs31p_Trs33p_complex)
   H2O [cytoplasm] + GTP [cytoplasm] + KLMA 90012 OG M1 COP coated [cytoplasm] → H+ [cytoplasm] + phosphate [cytoplasm] + GDP [cytoplasm] + KLMA 90012 OG M1[Golgi] [Golgi]

4907. KLMA_10049_DSB_PDI_BIP_NEFS_complex Formation of folding complex with Kar2ATP and disulfide bond formation (KLMA_10049_DSB_sec_BIP_NEFS_complex)
   13 H2O[endoplasmic reticulum] + 13 ATP [endoplasmic reticulum] + KLMA_10049 [endoplasmic reticulum] → 13 H+[endoplasmic reticulum] + 13 phosphate [endoplasmic reticulum] + 13 ADP [endoplasmic reticulum] + KLMA_10049_Kar2ATPcplx [endoplasmic reticulum]

4908. KLMA_10049_DSB_ERNG_FLI_NG_Cwh41p_complex ER Glycan trimming I (KLMA_10049_ERNG_FLI_NG_sec_Cwh41p_complex)
   H2O[endoplasmic reticulum] + KLMA_10049_DSB_G3M9 [endoplasmic reticulum] → D-glucose[endoplasmic reticulum] + KLMA_10049_DSB_G2M9 [endoplasmic reticulum]

4909. KLMA_10049_DSB_ERNG_FLII_NG_Rot2p_complex ER Glycan trimming II (KLMA_10049_ERNG_FLII_NG_sec_Rot2p_complex)
   H2O[endoplasmic reticulum] + KLMA_10049_DSB_G2M9 [endoplasmic reticulum] → D-glucose[endoplasmic reticulum] + KLMA_10049_DSB_G1M9 [endoplasmic reticulum]

4910. KLMA_10049_DSB_ERNG_FLIII_NG_Rot2p_complex ER Glycan trimming III (KLMA_10049_ERNG_FLIII_NG_sec_Rot2p_complex)
   H2O[endoplasmic reticulum] + KLMA_10049_DSB_G1M9 [endoplasmic reticulum] → D-glucose[endoplasmic reticulum] + KLMA_10049_DSB_M9 [endoplasmic reticulum]

4911. KLMA_10049_DSB_ERNG_FLIV_NG_Mns1p_complex ER demanosylation I (KLMA_10049_ERNG_FLIV_NG_sec_Mns1p_complex)
   H2O[endoplasmic reticulum] + KLMA_10049_DSB_M9 [endoplasmic reticulum] → D-mannose [endoplasmic reticulum] + KLMA_10049_DSB_M8 [endoplasmic reticulum]

4912. KLMA_10049_DSB_M8_s_COPII_normal_ERGL1A_sec_Sec12p_Sar1p_Sec23p_Sec24p_Erv29p_Bet1p_Bos1p_complex Pre budding complex forming for soluble proteins (KLMA_10049_COPII_normal_ERGL1A_sec_Sec12p_Sar1p_Sec23p_Sec24p_Erv29p_Bet1p_Bos1p_complex)
   H2O[endoplasmic reticulum] + GTP [endoplasmic reticulum] + KLMA_10049_DSB_M8 [endoplasmic reticulum] → H+[endoplasmic reticulum] + GDP [endoplasmic reticulum] + phosphate [endoplasmic reticulum] + KLMA_10049_DSB_M8_COP_coated [endoplasmic reticulum]

4913. KLMA_10049_DSB_M8_COPII_common_ERGLA_Sec12p_Sar1p_Sec23p_Sec24p_Erv29p COPII formation (KLMA_10049_COPII_ERGL_sec_Sec13p_Sec31p_Sec16p_Sed4p_Sec5p_Sec17p_complex)
   KLMA_10049_DSB_M8_COP_coated [endoplasmic reticulum] → KLMA 10049 DSB M8 COP coated [cytoplasm]

4914. KLMA_10049_DSB_M8_COPII_common_ERGLA_Ypt1p_Uso1p_bug1p_Bet3p_Bet5p_Trs20p_Trs23p_Trs31p_Trs33p COPII fusion (KLMA_10049_COPII_ERGL_sec_Ypt1p_Uso1p_bug1p_Bet3p_Bet5p_Trs20p_Trs23p_Trs31p_Trs33p_complex)
   H2O [cytoplasm] + GTP [cytoplasm] + KLMA 10049 DSB M8 COP coated [cytoplasm] → H+ [cytoplasm] + phosphate [cytoplasm] + GDP [cytoplasm] + KLMA 10049 DSB M8[Golgi] [Golgi]

4915. KLMA 10049 DSB M9 ERAD misfold sec Kar2p complex (KLMA_10049_misfold_ERAD_sec_Kar2p_complex)
   13 H2O[endoplasmic reticulum] + 13 ATP [endoplasmic reticulum] + KLMA_10049_DSB_M9 [endoplasmic reticulum] → 13 H+[endoplasmic reticulum] + 13 phosphate [endoplasmic reticulum] + 13 ADP [endoplasmic reticulum] + KLMA_10049_DSB_M9_misf [endoplasmic reticulum]

4916. KLMA 10094 ERAD misfold sec Kar2p complex (KLMA_10094_misfold_ERAD_sec_Kar2p_complex)
   9 H2O[endoplasmic reticulum] + 9 ATP [endoplasmic reticulum] + KLMA_10094 [endoplasmic reticulum] → 9 H+[endoplasmic reticulum] + 9 phosphate [endoplasmic reticulum] + 9 ADP [endoplasmic reticulum] + KLMA_10094_misf [endoplasmic reticulum]

4917. KLMA 10094 cycle accumulation sec acc kar2p complex (KLMA_10094_cycle_accumulation_sec_acc_Kar2p_complex)
   90 H2O[endoplasmic reticulum] + 90 ATP [endoplasmic reticulum] + KLMA_10094_misf2 [endoplasmic reticulum] → 90 H+[endoplasmic reticulum] + 90 phosphate [endoplasmic reticulum] + 90 ADP [endoplasmic reticulum] + KLMA_10094_misfolding_acc [endoplasmic reticulum]

4918. KLMA_10094_COPII_TransM_ERGL1B_sec_Sec12p_Sar1p_Sec23p_Sec24p_Bet1p_Bos1p_complex Pre budding complex forming for soluble proteins (KLMA_10094_COPII_TransM_ERGL1B_sec_Sec12p_Sar1p_Sec23p_Sec24p_Bet1p_Bos1p_complex)
   H2O[endoplasmic reticulum] + GTP [endoplasmic reticulum] + KLMA_10094 [endoplasmic reticulum] → H+[endoplasmic reticulum] + GDP [endoplasmic reticulum] + phosphate [endoplasmic reticulum] + KLMA_10094_COP_coated [endoplasmic reticulum]

4919. KLMA_10094_COPII_common_ERGLA_Sec12p_Sar1p_Sec23p_Sec24p_Erv29p COPII formation (KLMA_10094_COPII_ERGL_sec_Sec13p_Sec31p_Sec16p_Sed4p_Sec5p_Sec17p_complex)
   KLMA_10094_COP_coated [endoplasmic reticulum] → KLMA 10094 COP coated [cytoplasm]

4920. KLMA_10094_COPII_common_ERGLA_Ypt1p_Uso1p_bug1p_Bet3p_Bet5p_Trs20p_Trs23p_Trs31p_Trs33p COPII fusion (KLMA_10094_COPII_ERGL_sec_Ypt1p_Uso1p_bug1p_Bet3p_Bet5p_Trs20p_Trs23p_Trs31p_Trs33p_complex)
   H2O [cytoplasm] + GTP [cytoplasm] + KLMA 10094 COP coated [cytoplasm] → H+ [cytoplasm] + phosphate [cytoplasm] + GDP [cytoplasm] + KLMA_10094[Golgi] [Golgi]

4921. KLMA 10371 ERAD misfold sec Kar2p complex (KLMA_10371_misfold_ERAD_sec_Kar2p_complex)
   10 H2O[endoplasmic reticulum] + 10 ATP [endoplasmic reticulum] + KLMA_10371 [endoplasmic reticulum] → 10 H+[endoplasmic reticulum] + 10 phosphate [endoplasmic reticulum] + 10 ADP [endoplasmic reticulum] + KLMA_10371_misf [endoplasmic reticulum]

4922. KLMA 10371 cycle accumulation sec acc kar2p complex (KLMA_10371_cycle_accumulation_sec_acc_Kar2p_complex)
   100 H2O[endoplasmic reticulum] + 100 ATP [endoplasmic reticulum] + KLMA_10371_misf2 [endoplasmic reticulum] → 100 H+[endoplasmic reticulum] + 100 phosphate [endoplasmic reticulum] + 100 ADP [endoplasmic reticulum] + KLMA_10371_misfolding_acc [endoplasmic reticulum]

4923. KLMA_10371_COPII_TransM_ERGL1B_sec_Sec12p_Sar1p_Sec23p_Sec24p_Bet1p_Bos1p_complex Pre budding complex forming for soluble proteins (KLMA_10371_COPII_TransM_ERGL1B_sec_Sec12p_Sar1p_Sec23p_Sec24p_Bet1p_Bos1p_complex)
   H2O[endoplasmic reticulum] + GTP [endoplasmic reticulum] + KLMA_10371 [endoplasmic reticulum] → H+[endoplasmic reticulum] + GDP [endoplasmic reticulum] + phosphate [endoplasmic reticulum] + KLMA_10371_COP_coated [endoplasmic reticulum]

4924. KLMA_10371_COPII_common_ERGLA_Sec12p_Sar1p_Sec23p_Sec24p_Erv29p COPII formation (KLMA_10371_COPII_ERGL_sec_Sec13p_Sec31p_Sec16p_Sed4p_Sec5p_Sec17p_complex)
   KLMA_10371_COP_coated [endoplasmic reticulum] → KLMA 10371 COP coated [cytoplasm]

4925. KLMA_10371_COPII_common_ERGLA_Ypt1p_Uso1p_bug1p_Bet3p_Bet5p_Trs20p_Trs23p_Trs31p_Trs33p COPII fusion (KLMA_10371_COPII_ERGL_sec_Ypt1p_Uso1p_bug1p_Bet3p_Bet5p_Trs20p_Trs23p_Trs31p_Trs33p_complex)
   H2O [cytoplasm] + GTP [cytoplasm] + KLMA 10371 COP coated [cytoplasm] → H+ [cytoplasm] + phosphate [cytoplasm] + GDP [cytoplasm] + KLMA_10371[Golgi] [Golgi]

4926. KLMA 10441 ERAD misfold sec Kar2p complex (KLMA_10441_misfold_ERAD_sec_Kar2p_complex)
   5 H2O[endoplasmic reticulum] + 5 ATP [endoplasmic reticulum] + KLMA_10441 [endoplasmic reticulum] → 5 H+[endoplasmic reticulum] + 5 phosphate [endoplasmic reticulum] + 5 ADP [endoplasmic reticulum] + KLMA_10441_misf [endoplasmic reticulum]

4927. KLMA_80337_GPI_the luminal part of the protein is attached to a GPI anchor via a phosphoethanolaminethe luminal part of the protein is attached to a GPI anchor via a phosphoethanolamine_GPIR_complex (KLMA_80337_GPIRI_sec_GPIR_complex)
   6-O-2-O-((2-aminoethyl)phosphoryl)-alpha-D-mannosyl-(1-2)-{alpha-D-mannosyl-2-O-((2-aminoethyl)phosphoryl)-(1-2)-alpha-D-mannosyl-(1-6)-2-O-((2-aminoethyl)phosphoryl)-alpha-D-mannosyl-(1-4)-alpha-D-glucosaminyl}-O-acyl-1-phosphatidyl-1D-myo-inositol [endoplasmic reticulum] + KLMA_80337 [endoplasmic reticulum] → H2O[endoplasmic reticulum] + KLMA_80337_GPI_G1 [endoplasmic reticulum]

4928. KLMA_80337_GPI_removes the acyl chain from the inositol_Bst1p (KLMA_80337_GPIRII_sec_Bst1p_complex)
   KLMA_80337_GPI_G1 [endoplasmic reticulum] → palmitate [endoplasmic reticulum membrane] + KLMA_80337_GPI_G2 [endoplasmic reticulum]

4929. KLMA 10441 cycle accumulation sec acc kar2p complex (KLMA_10441_cycle_accumulation_sec_acc_Kar2p_complex)
   50 H2O[endoplasmic reticulum] + 50 ATP [endoplasmic reticulum] + KLMA_10441_misf2 [endoplasmic reticulum] → 50 H+[endoplasmic reticulum] + 50 phosphate [endoplasmic reticulum] + 50 ADP [endoplasmic reticulum] + KLMA_10441_misfolding_acc [endoplasmic reticulum]

4930. KLMA_10441_COPII_TransM_ERGL1B_sec_Sec12p_Sar1p_Sec23p_Sec24p_Bet1p_Bos1p_complex Pre budding complex forming for soluble proteins (KLMA_10441_COPII_TransM_ERGL1B_sec_Sec12p_Sar1p_Sec23p_Sec24p_Bet1p_Bos1p_complex)
   H2O[endoplasmic reticulum] + GTP [endoplasmic reticulum] + KLMA_10441 [endoplasmic reticulum] → H+[endoplasmic reticulum] + GDP [endoplasmic reticulum] + phosphate [endoplasmic reticulum] + KLMA_10441_COP_coated [endoplasmic reticulum]

4931. KLMA_10441_COPII_common_ERGLA_Sec12p_Sar1p_Sec23p_Sec24p_Erv29p COPII formation (KLMA_10441_COPII_ERGL_sec_Sec13p_Sec31p_Sec16p_Sed4p_Sec5p_Sec17p_complex)
   KLMA_10441_COP_coated [endoplasmic reticulum] → KLMA 10441 COP coated [cytoplasm]

4932. KLMA_10441_COPII_common_ERGLA_Ypt1p_Uso1p_bug1p_Bet3p_Bet5p_Trs20p_Trs23p_Trs31p_Trs33p COPII fusion (KLMA_10441_COPII_ERGL_sec_Ypt1p_Uso1p_bug1p_Bet3p_Bet5p_Trs20p_Trs23p_Trs31p_Trs33p_complex)
   H2O [cytoplasm] + GTP [cytoplasm] + KLMA 10441 COP coated [cytoplasm] → H+ [cytoplasm] + phosphate [cytoplasm] + GDP [cytoplasm] + KLMA_10441[Golgi] [Golgi]

4933. KLMA 10448 ERAD misfold sec Kar2p complex (KLMA_10448_misfold_ERAD_sec_Kar2p_complex)
   5 H2O[endoplasmic reticulum] + 5 ATP [endoplasmic reticulum] + KLMA_10448 [endoplasmic reticulum] → 5 H+[endoplasmic reticulum] + 5 phosphate [endoplasmic reticulum] + 5 ADP [endoplasmic reticulum] + KLMA_10448_misf [endoplasmic reticulum]

4934. KLMA 10448 cycle accumulation sec acc kar2p complex (KLMA_10448_cycle_accumulation_sec_acc_Kar2p_complex)
   50 H2O[endoplasmic reticulum] + 50 ATP [endoplasmic reticulum] + KLMA_10448_misf2 [endoplasmic reticulum] → 50 H+[endoplasmic reticulum] + 50 phosphate [endoplasmic reticulum] + 50 ADP [endoplasmic reticulum] + KLMA_10448_misfolding_acc [endoplasmic reticulum]

4935. KLMA_10448_COPII_TransM_ERGL1B_sec_Sec12p_Sar1p_Sec23p_Sec24p_Bet1p_Bos1p_complex Pre budding complex forming for soluble proteins (KLMA_10448_COPII_TransM_ERGL1B_sec_Sec12p_Sar1p_Sec23p_Sec24p_Bet1p_Bos1p_complex)
   H2O[endoplasmic reticulum] + GTP [endoplasmic reticulum] + KLMA_10448 [endoplasmic reticulum] → H+[endoplasmic reticulum] + GDP [endoplasmic reticulum] + phosphate [endoplasmic reticulum] + KLMA_10448_COP_coated [endoplasmic reticulum]

4936. KLMA_10448_COPII_common_ERGLA_Sec12p_Sar1p_Sec23p_Sec24p_Erv29p COPII formation (KLMA_10448_COPII_ERGL_sec_Sec13p_Sec31p_Sec16p_Sed4p_Sec5p_Sec17p_complex)
   KLMA_10448_COP_coated [endoplasmic reticulum] → KLMA 10448 COP coated [cytoplasm]

4937. KLMA_10448_COPII_common_ERGLA_Ypt1p_Uso1p_bug1p_Bet3p_Bet5p_Trs20p_Trs23p_Trs31p_Trs33p COPII fusion (KLMA_10448_COPII_ERGL_sec_Ypt1p_Uso1p_bug1p_Bet3p_Bet5p_Trs20p_Trs23p_Trs31p_Trs33p_complex)
   H2O [cytoplasm] + GTP [cytoplasm] + KLMA 10448 COP coated [cytoplasm] → H+ [cytoplasm] + phosphate [cytoplasm] + GDP [cytoplasm] + KLMA_10448[Golgi] [Golgi]

4938. KLMA_10478_ERNG_FLI_NG_Cwh41p_complex ER Glycan trimming I (KLMA_10478_ERNG_FLI_NG_sec_Cwh41p_complex)
   2 H2O[endoplasmic reticulum] + KLMA_10478_G3M9 [endoplasmic reticulum] → 2 D-glucose[endoplasmic reticulum] + KLMA_10478_G2M9 [endoplasmic reticulum]

4939. KLMA_10478_ERNG_FLII_NG_Rot2p_complex ER Glycan trimming II (KLMA_10478_ERNG_FLII_NG_sec_Rot2p_complex)
   2 H2O[endoplasmic reticulum] + KLMA_10478_G2M9 [endoplasmic reticulum] → 2 D-glucose[endoplasmic reticulum] + KLMA_10478_G1M9 [endoplasmic reticulum]

4940. KLMA_10478_ERNG_FLIII_NG_Rot2p_complex ER Glycan trimming III (KLMA_10478_ERNG_FLIII_NG_sec_Rot2p_complex)
   2 H2O[endoplasmic reticulum] + KLMA_10478_G1M9 [endoplasmic reticulum] → 2 D-glucose[endoplasmic reticulum] + KLMA_10478_M9 [endoplasmic reticulum]

4941. KLMA_10478_ERNG_FLIV_NG_Mns1p_complex ER demanosylation I (KLMA_10478_ERNG_FLIV_NG_sec_Mns1p_complex)
   2 H2O[endoplasmic reticulum] + KLMA_10478_M9 [endoplasmic reticulum] → 2 D-mannose [endoplasmic reticulum] + KLMA_10478_M8 [endoplasmic reticulum]

4942. KLMA_10478_M8_COPII_TransM_ERGL1B_sec_Sec12p_Sar1p_Sec23p_Sec24p_Bet1p_Bos1p_complex Pre budding complex forming for soluble proteins (KLMA_10478_COPII_TransM_ERGL1B_sec_Sec12p_Sar1p_Sec23p_Sec24p_Bet1p_Bos1p_complex)
   H2O[endoplasmic reticulum] + GTP [endoplasmic reticulum] + KLMA_10478_M8 [endoplasmic reticulum] → H+[endoplasmic reticulum] + GDP [endoplasmic reticulum] + phosphate [endoplasmic reticulum] + KLMA_10478_M8_COP_coated [endoplasmic reticulum]

4943. KLMA_10478_M8_COPII_common_ERGLA_Sec12p_Sar1p_Sec23p_Sec24p_Erv29p COPII formation (KLMA_10478_COPII_ERGL_sec_Sec13p_Sec31p_Sec16p_Sed4p_Sec5p_Sec17p_complex)
   KLMA_10478_M8_COP_coated [endoplasmic reticulum] → KLMA 10478 M8 COP coated [cytoplasm]

4944. KLMA_10478_M8_COPII_common_ERGLA_Ypt1p_Uso1p_bug1p_Bet3p_Bet5p_Trs20p_Trs23p_Trs31p_Trs33p COPII fusion (KLMA_10478_COPII_ERGL_sec_Ypt1p_Uso1p_bug1p_Bet3p_Bet5p_Trs20p_Trs23p_Trs31p_Trs33p_complex)
   H2O [cytoplasm] + GTP [cytoplasm] + KLMA 10478 M8 COP coated [cytoplasm] → H+ [cytoplasm] + phosphate [cytoplasm] + GDP [cytoplasm] + KLMA 10478 M8[Golgi] [Golgi]

4945. KLMA 10478 M9 ERAD misfold sec Kar2p complex (KLMA_10478_misfold_ERAD_sec_Kar2p_complex)
   16 H2O[endoplasmic reticulum] + 16 ATP [endoplasmic reticulum] + KLMA_10478_M9 [endoplasmic reticulum] → 16 H+[endoplasmic reticulum] + 16 phosphate [endoplasmic reticulum] + 16 ADP [endoplasmic reticulum] + KLMA_10478_M9_misf [endoplasmic reticulum]

4946. KLMA_10478_M9_ER demanosylation_s_ERAD3A_sec_Mns1p_complex (KLMA_10478_ERAD3A_sec_Mns1p_complex)
   2 H2O[endoplasmic reticulum] + KLMA_10478_M9_misf_G1 [endoplasmic reticulum] → 2 D-mannose [endoplasmic reticulum] + KLMA_10478_M9_misf_G2 [endoplasmic reticulum]

4947. KLMA_10478_M9_ERNG_FL_NG_Htm1p_Pdi1P complex ER demanosylation (KLMA_10478_ERAD4A_sec_Mnl1p_Pdi1p_complex)
   2 H2O[endoplasmic reticulum] + KLMA_10478_M9_misf_G2 [endoplasmic reticulum] → 2 D-mannose [endoplasmic reticulum] + KLMA_10478_M9_misf_G3 [endoplasmic reticulum]

4948. KLMA 10478 M9 cycle accumulation sec acc kar2p complex (KLMA_10478_cycle_accumulation_sec_acc_Kar2p_complex)
   160 H2O[endoplasmic reticulum] + 160 ATP [endoplasmic reticulum] + KLMA_10478_M9_misf2 [endoplasmic reticulum] → 160 H+[endoplasmic reticulum] + 160 phosphate [endoplasmic reticulum] + 160 ADP [endoplasmic reticulum] + KLMA_10478_M9_misfolding_acc [endoplasmic reticulum]

4949. KLMA_10548_OG_M1_ERNG_FLI_NG_Cwh41p_complex ER Glycan trimming I (KLMA_10548_ERNG_FLI_NG_sec_Cwh41p_complex)
   3 H2O[endoplasmic reticulum] + KLMA_10548_OG_M1_G3M9 [endoplasmic reticulum] → 3 D-glucose[endoplasmic reticulum] + KLMA_10548_OG_M1_G2M9 [endoplasmic reticulum]

4950. KLMA_10548_OG_M1_ERNG_FLII_NG_Rot2p_complex ER Glycan trimming II (KLMA_10548_ERNG_FLII_NG_sec_Rot2p_complex)
   3 H2O[endoplasmic reticulum] + KLMA_10548_OG_M1_G2M9 [endoplasmic reticulum] → 3 D-glucose[endoplasmic reticulum] + KLMA_10548_OG_M1_G1M9 [endoplasmic reticulum]

4951. KLMA_10548_OG_M1_ERNG_FLIII_NG_Rot2p_complex ER Glycan trimming III (KLMA_10548_ERNG_FLIII_NG_sec_Rot2p_complex)
   3 H2O[endoplasmic reticulum] + KLMA_10548_OG_M1_G1M9 [endoplasmic reticulum] → 3 D-glucose[endoplasmic reticulum] + KLMA_10548_OG_M1_M9 [endoplasmic reticulum]

4952. KLMA_10548_OG_M1_ERNG_FLIV_NG_Mns1p_complex ER demanosylation I (KLMA_10548_ERNG_FLIV_NG_sec_Mns1p_complex)
   3 H2O[endoplasmic reticulum] + KLMA_10548_OG_M1_M9 [endoplasmic reticulum] → 3 D-mannose [endoplasmic reticulum] + KLMA_10548_OG_M1_M8 [endoplasmic reticulum]

4953. KLMA_10548_OG_M1_M8_COPII_TransM_ERGL1B_sec_Sec12p_Sar1p_Sec23p_Sec24p_Bet1p_Bos1p_complex Pre budding complex forming for soluble proteins (KLMA_10548_COPII_TransM_ERGL1B_sec_Sec12p_Sar1p_Sec23p_Sec24p_Bet1p_Bos1p_complex)
   H2O[endoplasmic reticulum] + GTP [endoplasmic reticulum] + KLMA_10548_OG_M1_M8 [endoplasmic reticulum] → H+[endoplasmic reticulum] + GDP [endoplasmic reticulum] + phosphate [endoplasmic reticulum] + KLMA_10548_OG_M1_M8_COP_coated [endoplasmic reticulum]

4954. KLMA_10548_OG_M1_M8_COPII_common_ERGLA_Sec12p_Sar1p_Sec23p_Sec24p_Erv29p COPII formation (KLMA_10548_COPII_ERGL_sec_Sec13p_Sec31p_Sec16p_Sed4p_Sec5p_Sec17p_complex)
   KLMA_10548_OG_M1_M8_COP_coated [endoplasmic reticulum] → KLMA 10548 OG M1 M8 COP coated [cytoplasm]

4955. KLMA_10548_OG_M1_M8_COPII_common_ERGLA_Ypt1p_Uso1p_bug1p_Bet3p_Bet5p_Trs20p_Trs23p_Trs31p_Trs33p COPII fusion (KLMA_10548_COPII_ERGL_sec_Ypt1p_Uso1p_bug1p_Bet3p_Bet5p_Trs20p_Trs23p_Trs31p_Trs33p_complex)
   H2O [cytoplasm] + GTP [cytoplasm] + KLMA 10548 OG M1 M8 COP coated [cytoplasm] → H+ [cytoplasm] + phosphate [cytoplasm] + GDP [cytoplasm] + KLMA 10548 OG M1 M8[Golgi] [Golgi]

4956. KLMA 10548 OG M1 M9 ERAD misfold sec Kar2p complex (KLMA_10548_misfold_ERAD_sec_Kar2p_complex)
   24 H2O[endoplasmic reticulum] + 24 ATP [endoplasmic reticulum] + KLMA_10548_OG_M1_M9 [endoplasmic reticulum] → 24 H+[endoplasmic reticulum] + 24 phosphate [endoplasmic reticulum] + 24 ADP [endoplasmic reticulum] + KLMA_10548_OG_M1_M9_misf [endoplasmic reticulum]

4957. KLMA_10548_OG_M1_M9_ER demanosylation_s_ERAD3A_sec_Mns1p_complex (KLMA_10548_ERAD3A_sec_Mns1p_complex)
   3 H2O[endoplasmic reticulum] + KLMA_10548_OG_M1_M9_misf_G1 [endoplasmic reticulum] → 3 D-mannose [endoplasmic reticulum] + KLMA_10548_OG_M1_M9_misf_G2 [endoplasmic reticulum]

4958. KLMA_10548_OG_M1_M9_ERNG_FL_NG_Htm1p_Pdi1P complex ER demanosylation (KLMA_10548_ERAD4A_sec_Mnl1p_Pdi1p_complex)
   3 H2O[endoplasmic reticulum] + KLMA_10548_OG_M1_M9_misf_G2 [endoplasmic reticulum] → 3 D-mannose [endoplasmic reticulum] + KLMA_10548_OG_M1_M9_misf_G3 [endoplasmic reticulum]

4959. KLMA 10548 OG M1 M9 cycle accumulation sec acc kar2p complex (KLMA_10548_cycle_accumulation_sec_acc_Kar2p_complex)
   240 H2O[endoplasmic reticulum] + 240 ATP [endoplasmic reticulum] + KLMA_10548_OG_M1_M9_misf2 [endoplasmic reticulum] → 240 H+[endoplasmic reticulum] + 240 phosphate [endoplasmic reticulum] + 240 ADP [endoplasmic reticulum] + KLMA_10548_OG_M1_M9_misfolding_acc [endoplasmic reticulum]

4960. KLMA 10618 ERAD misfold sec Kar2p complex (KLMA_10618_misfold_ERAD_sec_Kar2p_complex)
   4 H2O[endoplasmic reticulum] + 4 ATP [endoplasmic reticulum] + KLMA_10618 [endoplasmic reticulum] → 4 H+[endoplasmic reticulum] + 4 phosphate [endoplasmic reticulum] + 4 ADP [endoplasmic reticulum] + KLMA_10618_misf [endoplasmic reticulum]

4961. KLMA 10618 cycle accumulation sec acc kar2p complex (KLMA_10618_cycle_accumulation_sec_acc_Kar2p_complex)
   40 H2O[endoplasmic reticulum] + 40 ATP [endoplasmic reticulum] + KLMA_10618_misf2 [endoplasmic reticulum] → 40 H+[endoplasmic reticulum] + 40 phosphate [endoplasmic reticulum] + 40 ADP [endoplasmic reticulum] + KLMA_10618_misfolding_acc [endoplasmic reticulum]

4962. KLMA_10618_COPII_TransM_ERGL1B_sec_Sec12p_Sar1p_Sec23p_Sec24p_Bet1p_Bos1p_complex Pre budding complex forming for soluble proteins (KLMA_10618_COPII_TransM_ERGL1B_sec_Sec12p_Sar1p_Sec23p_Sec24p_Bet1p_Bos1p_complex)
   H2O[endoplasmic reticulum] + GTP [endoplasmic reticulum] + KLMA_10618 [endoplasmic reticulum] → H+[endoplasmic reticulum] + GDP [endoplasmic reticulum] + phosphate [endoplasmic reticulum] + KLMA_10618_COP_coated [endoplasmic reticulum]

4963. KLMA_10618_COPII_common_ERGLA_Sec12p_Sar1p_Sec23p_Sec24p_Erv29p COPII formation (KLMA_10618_COPII_ERGL_sec_Sec13p_Sec31p_Sec16p_Sed4p_Sec5p_Sec17p_complex)
   KLMA_10618_COP_coated [endoplasmic reticulum] → KLMA 10618 COP coated [cytoplasm]

4964. KLMA_10618_COPII_common_ERGLA_Ypt1p_Uso1p_bug1p_Bet3p_Bet5p_Trs20p_Trs23p_Trs31p_Trs33p COPII fusion (KLMA_10618_COPII_ERGL_sec_Ypt1p_Uso1p_bug1p_Bet3p_Bet5p_Trs20p_Trs23p_Trs31p_Trs33p_complex)
   H2O [cytoplasm] + GTP [cytoplasm] + KLMA 10618 COP coated [cytoplasm] → H+ [cytoplasm] + phosphate [cytoplasm] + GDP [cytoplasm] + KLMA_10618[Golgi] [Golgi]

4965. KLMA 10751 ERAD misfold sec Kar2p complex (KLMA_10751_misfold_ERAD_sec_Kar2p_complex)
   5 H2O[endoplasmic reticulum] + 5 ATP [endoplasmic reticulum] + KLMA_10751 [endoplasmic reticulum] → 5 H+[endoplasmic reticulum] + 5 phosphate [endoplasmic reticulum] + 5 ADP [endoplasmic reticulum] + KLMA_10751_misf [endoplasmic reticulum]

4966. KLMA 10751 cycle accumulation sec acc kar2p complex (KLMA_10751_cycle_accumulation_sec_acc_Kar2p_complex)
   50 H2O[endoplasmic reticulum] + 50 ATP [endoplasmic reticulum] + KLMA_10751_misf2 [endoplasmic reticulum] → 50 H+[endoplasmic reticulum] + 50 phosphate [endoplasmic reticulum] + 50 ADP [endoplasmic reticulum] + KLMA_10751_misfolding_acc [endoplasmic reticulum]

4967. KLMA_10751_COPII_TransM_ERGL1B_sec_Sec12p_Sar1p_Sec23p_Sec24p_Bet1p_Bos1p_complex Pre budding complex forming for soluble proteins (KLMA_10751_COPII_TransM_ERGL1B_sec_Sec12p_Sar1p_Sec23p_Sec24p_Bet1p_Bos1p_complex)
   H2O[endoplasmic reticulum] + GTP [endoplasmic reticulum] + KLMA_10751 [endoplasmic reticulum] → H+[endoplasmic reticulum] + GDP [endoplasmic reticulum] + phosphate [endoplasmic reticulum] + KLMA_10751_COP_coated [endoplasmic reticulum]

4968. KLMA_10751_COPII_common_ERGLA_Sec12p_Sar1p_Sec23p_Sec24p_Erv29p COPII formation (KLMA_10751_COPII_ERGL_sec_Sec13p_Sec31p_Sec16p_Sed4p_Sec5p_Sec17p_complex)
   KLMA_10751_COP_coated [endoplasmic reticulum] → KLMA 10751 COP coated [cytoplasm]

4969. KLMA_10751_COPII_common_ERGLA_Ypt1p_Uso1p_bug1p_Bet3p_Bet5p_Trs20p_Trs23p_Trs31p_Trs33p COPII fusion (KLMA_10751_COPII_ERGL_sec_Ypt1p_Uso1p_bug1p_Bet3p_Bet5p_Trs20p_Trs23p_Trs31p_Trs33p_complex)
   H2O [cytoplasm] + GTP [cytoplasm] + KLMA 10751 COP coated [cytoplasm] → H+ [cytoplasm] + phosphate [cytoplasm] + GDP [cytoplasm] + KLMA_10751[Golgi] [Golgi]

4970. KLMA 10779 ERAD misfold sec Kar2p complex (KLMA_10779_misfold_ERAD_sec_Kar2p_complex)
   59 H2O[endoplasmic reticulum] + 59 ATP [endoplasmic reticulum] + KLMA_10779 [endoplasmic reticulum] → 59 H+[endoplasmic reticulum] + 59 phosphate [endoplasmic reticulum] + 59 ADP [endoplasmic reticulum] + KLMA_10779_misf [endoplasmic reticulum]

4971. KLMA 10779 cycle accumulation sec acc kar2p complex (KLMA_10779_cycle_accumulation_sec_acc_Kar2p_complex)
   590 H2O[endoplasmic reticulum] + 590 ATP [endoplasmic reticulum] + KLMA_10779_misf2 [endoplasmic reticulum] → 590 H+[endoplasmic reticulum] + 590 phosphate [endoplasmic reticulum] + 590 ADP [endoplasmic reticulum] + KLMA_10779_misfolding_acc [endoplasmic reticulum]

4972. KLMA_10779_s_COPII_normal_ERGL1A_sec_Sec12p_Sar1p_Sec23p_Sec24p_Erv29p_Bet1p_Bos1p_complex Pre budding complex forming for soluble proteins (KLMA_10779_COPII_normal_ERGL1A_sec_Sec12p_Sar1p_Sec23p_Sec24p_Erv29p_Bet1p_Bos1p_complex)
   H2O[endoplasmic reticulum] + GTP [endoplasmic reticulum] + KLMA_10779 [endoplasmic reticulum] → H+[endoplasmic reticulum] + GDP [endoplasmic reticulum] + phosphate [endoplasmic reticulum] + KLMA_10779_COP_coated [endoplasmic reticulum]

4973. KLMA_10779_COPII_common_ERGLA_Sec12p_Sar1p_Sec23p_Sec24p_Erv29p COPII formation (KLMA_10779_COPII_ERGL_sec_Sec13p_Sec31p_Sec16p_Sed4p_Sec5p_Sec17p_complex)
   KLMA_10779_COP_coated [endoplasmic reticulum] → KLMA 10779 COP coated [cytoplasm]

4974. KLMA_10779_COPII_common_ERGLA_Ypt1p_Uso1p_bug1p_Bet3p_Bet5p_Trs20p_Trs23p_Trs31p_Trs33p COPII fusion (KLMA_10779_COPII_ERGL_sec_Ypt1p_Uso1p_bug1p_Bet3p_Bet5p_Trs20p_Trs23p_Trs31p_Trs33p_complex)
   H2O [cytoplasm] + GTP [cytoplasm] + KLMA 10779 COP coated [cytoplasm] → H+ [cytoplasm] + phosphate [cytoplasm] + GDP [cytoplasm] + KLMA_10779[Golgi] [Golgi]

4975. KLMA 10793 ERAD misfold sec Kar2p complex (KLMA_10793_misfold_ERAD_sec_Kar2p_complex)
   6 H2O[endoplasmic reticulum] + 6 ATP [endoplasmic reticulum] + KLMA_10793 [endoplasmic reticulum] → 6 H+[endoplasmic reticulum] + 6 phosphate [endoplasmic reticulum] + 6 ADP [endoplasmic reticulum] + KLMA_10793_misf [endoplasmic reticulum]

4976. KLMA 10793 cycle accumulation sec acc kar2p complex (KLMA_10793_cycle_accumulation_sec_acc_Kar2p_complex)
   60 H2O[endoplasmic reticulum] + 60 ATP [endoplasmic reticulum] + KLMA_10793_misf2 [endoplasmic reticulum] → 60 H+[endoplasmic reticulum] + 60 phosphate [endoplasmic reticulum] + 60 ADP [endoplasmic reticulum] + KLMA_10793_misfolding_acc [endoplasmic reticulum]

4977. KLMA_10793_COPII_TransM_ERGL1B_sec_Sec12p_Sar1p_Sec23p_Sec24p_Bet1p_Bos1p_complex Pre budding complex forming for soluble proteins (KLMA_10793_COPII_TransM_ERGL1B_sec_Sec12p_Sar1p_Sec23p_Sec24p_Bet1p_Bos1p_complex)
   H2O[endoplasmic reticulum] + GTP [endoplasmic reticulum] + KLMA_10793 [endoplasmic reticulum] → H+[endoplasmic reticulum] + GDP [endoplasmic reticulum] + phosphate [endoplasmic reticulum] + KLMA_10793_COP_coated [endoplasmic reticulum]

4978. KLMA_10793_COPII_common_ERGLA_Sec12p_Sar1p_Sec23p_Sec24p_Erv29p COPII formation (KLMA_10793_COPII_ERGL_sec_Sec13p_Sec31p_Sec16p_Sed4p_Sec5p_Sec17p_complex)
   KLMA_10793_COP_coated [endoplasmic reticulum] → KLMA 10793 COP coated [cytoplasm]

4979. KLMA_10793_COPII_common_ERGLA_Ypt1p_Uso1p_bug1p_Bet3p_Bet5p_Trs20p_Trs23p_Trs31p_Trs33p COPII fusion (KLMA_10793_COPII_ERGL_sec_Ypt1p_Uso1p_bug1p_Bet3p_Bet5p_Trs20p_Trs23p_Trs31p_Trs33p_complex)
   H2O [cytoplasm] + GTP [cytoplasm] + KLMA 10793 COP coated [cytoplasm] → H+ [cytoplasm] + phosphate [cytoplasm] + GDP [cytoplasm] + KLMA_10793[Golgi] [Golgi]

4980. KLMA_20068_OG_M1_ERNG_FLI_NG_Cwh41p_complex ER Glycan trimming I (KLMA_20068_ERNG_FLI_NG_sec_Cwh41p_complex)
   3 H2O[endoplasmic reticulum] + KLMA_20068_OG_M1_G3M9 [endoplasmic reticulum] → 3 D-glucose[endoplasmic reticulum] + KLMA_20068_OG_M1_G2M9 [endoplasmic reticulum]

4981. KLMA_20068_OG_M1_ERNG_FLII_NG_Rot2p_complex ER Glycan trimming II (KLMA_20068_ERNG_FLII_NG_sec_Rot2p_complex)
   3 H2O[endoplasmic reticulum] + KLMA_20068_OG_M1_G2M9 [endoplasmic reticulum] → 3 D-glucose[endoplasmic reticulum] + KLMA_20068_OG_M1_G1M9 [endoplasmic reticulum]

4982. KLMA_20068_OG_M1_ERNG_FLIII_NG_Rot2p_complex ER Glycan trimming III (KLMA_20068_ERNG_FLIII_NG_sec_Rot2p_complex)
   3 H2O[endoplasmic reticulum] + KLMA_20068_OG_M1_G1M9 [endoplasmic reticulum] → 3 D-glucose[endoplasmic reticulum] + KLMA_20068_OG_M1_M9 [endoplasmic reticulum]

4983. KLMA_20068_OG_M1_ERNG_FLIV_NG_Mns1p_complex ER demanosylation I (KLMA_20068_ERNG_FLIV_NG_sec_Mns1p_complex)
   3 H2O[endoplasmic reticulum] + KLMA_20068_OG_M1_M9 [endoplasmic reticulum] → 3 D-mannose [endoplasmic reticulum] + KLMA_20068_OG_M1_M8 [endoplasmic reticulum]

4984. KLMA_20068_OG_M1_M8_COPII_TransM_ERGL1B_sec_Sec12p_Sar1p_Sec23p_Sec24p_Bet1p_Bos1p_complex Pre budding complex forming for soluble proteins (KLMA_20068_COPII_TransM_ERGL1B_sec_Sec12p_Sar1p_Sec23p_Sec24p_Bet1p_Bos1p_complex)
   H2O[endoplasmic reticulum] + GTP [endoplasmic reticulum] + KLMA_20068_OG_M1_M8 [endoplasmic reticulum] → H+[endoplasmic reticulum] + GDP [endoplasmic reticulum] + phosphate [endoplasmic reticulum] + KLMA_20068_OG_M1_M8_COP_coated [endoplasmic reticulum]

4985. KLMA_20068_OG_M1_M8_COPII_common_ERGLA_Sec12p_Sar1p_Sec23p_Sec24p_Erv29p COPII formation (KLMA_20068_COPII_ERGL_sec_Sec13p_Sec31p_Sec16p_Sed4p_Sec5p_Sec17p_complex)
   KLMA_20068_OG_M1_M8_COP_coated [endoplasmic reticulum] → KLMA 20068 OG M1 M8 COP coated [cytoplasm]

4986. KLMA_20068_OG_M1_M8_COPII_common_ERGLA_Ypt1p_Uso1p_bug1p_Bet3p_Bet5p_Trs20p_Trs23p_Trs31p_Trs33p COPII fusion (KLMA_20068_COPII_ERGL_sec_Ypt1p_Uso1p_bug1p_Bet3p_Bet5p_Trs20p_Trs23p_Trs31p_Trs33p_complex)
   H2O [cytoplasm] + GTP [cytoplasm] + KLMA 20068 OG M1 M8 COP coated [cytoplasm] → H+ [cytoplasm] + phosphate [cytoplasm] + GDP [cytoplasm] + KLMA 20068 OG M1 M8[Golgi] [Golgi]

4987. KLMA 20068 OG M1 M9 ERAD misfold sec Kar2p complex (KLMA_20068_misfold_ERAD_sec_Kar2p_complex)
   5 H2O[endoplasmic reticulum] + 5 ATP [endoplasmic reticulum] + KLMA_20068_OG_M1_M9 [endoplasmic reticulum] → 5 H+[endoplasmic reticulum] + 5 phosphate [endoplasmic reticulum] + 5 ADP [endoplasmic reticulum] + KLMA_20068_OG_M1_M9_misf [endoplasmic reticulum]

4988. KLMA_20068_OG_M1_M9_ER demanosylation_s_ERAD3A_sec_Mns1p_complex (KLMA_20068_ERAD3A_sec_Mns1p_complex)
   3 H2O[endoplasmic reticulum] + KLMA_20068_OG_M1_M9_misf_G1 [endoplasmic reticulum] → 3 D-mannose [endoplasmic reticulum] + KLMA_20068_OG_M1_M9_misf_G2 [endoplasmic reticulum]

4989. KLMA_20068_OG_M1_M9_ERNG_FL_NG_Htm1p_Pdi1P complex ER demanosylation (KLMA_20068_ERAD4A_sec_Mnl1p_Pdi1p_complex)
   3 H2O[endoplasmic reticulum] + KLMA_20068_OG_M1_M9_misf_G2 [endoplasmic reticulum] → 3 D-mannose [endoplasmic reticulum] + KLMA_20068_OG_M1_M9_misf_G3 [endoplasmic reticulum]

4990. KLMA 20068 OG M1 M9 cycle accumulation sec acc kar2p complex (KLMA_20068_cycle_accumulation_sec_acc_Kar2p_complex)
   50 H2O[endoplasmic reticulum] + 50 ATP [endoplasmic reticulum] + KLMA_20068_OG_M1_M9_misf2 [endoplasmic reticulum] → 50 H+[endoplasmic reticulum] + 50 phosphate [endoplasmic reticulum] + 50 ADP [endoplasmic reticulum] + KLMA_20068_OG_M1_M9_misfolding_acc [endoplasmic reticulum]

4991. KLMA_20353_ERNG_FLI_NG_Cwh41p_complex ER Glycan trimming I (KLMA_20353_ERNG_FLI_NG_sec_Cwh41p_complex)
   H2O[endoplasmic reticulum] + KLMA_20353_G3M9 [endoplasmic reticulum] → D-glucose[endoplasmic reticulum] + KLMA_20353_G2M9 [endoplasmic reticulum]

4992. KLMA_20353_ERNG_FLII_NG_Rot2p_complex ER Glycan trimming II (KLMA_20353_ERNG_FLII_NG_sec_Rot2p_complex)
   H2O[endoplasmic reticulum] + KLMA_20353_G2M9 [endoplasmic reticulum] → D-glucose[endoplasmic reticulum] + KLMA_20353_G1M9 [endoplasmic reticulum]

4993. KLMA_20353_ERNG_FLIII_NG_Rot2p_complex ER Glycan trimming III (KLMA_20353_ERNG_FLIII_NG_sec_Rot2p_complex)
   H2O[endoplasmic reticulum] + KLMA_20353_G1M9 [endoplasmic reticulum] → D-glucose[endoplasmic reticulum] + KLMA_20353_M9 [endoplasmic reticulum]

4994. KLMA_20353_ERNG_FLIV_NG_Mns1p_complex ER demanosylation I (KLMA_20353_ERNG_FLIV_NG_sec_Mns1p_complex)
   H2O[endoplasmic reticulum] + KLMA_20353_M9 [endoplasmic reticulum] → D-mannose [endoplasmic reticulum] + KLMA_20353_M8 [endoplasmic reticulum]

4995. KLMA_20353_M8_s_COPII_normal_ERGL1A_sec_Sec12p_Sar1p_Sec23p_Sec24p_Erv29p_Bet1p_Bos1p_complex Pre budding complex forming for soluble proteins (KLMA_20353_COPII_normal_ERGL1A_sec_Sec12p_Sar1p_Sec23p_Sec24p_Erv29p_Bet1p_Bos1p_complex)
   H2O[endoplasmic reticulum] + GTP [endoplasmic reticulum] + KLMA_20353_M8 [endoplasmic reticulum] → H+[endoplasmic reticulum] + GDP [endoplasmic reticulum] + phosphate [endoplasmic reticulum] + KLMA_20353_M8_COP_coated [endoplasmic reticulum]

4996. KLMA_20353_M8_COPII_common_ERGLA_Sec12p_Sar1p_Sec23p_Sec24p_Erv29p COPII formation (KLMA_20353_COPII_ERGL_sec_Sec13p_Sec31p_Sec16p_Sed4p_Sec5p_Sec17p_complex)
   KLMA_20353_M8_COP_coated [endoplasmic reticulum] → KLMA 20353 M8 COP coated [cytoplasm]

4997. KLMA_20353_M8_COPII_common_ERGLA_Ypt1p_Uso1p_bug1p_Bet3p_Bet5p_Trs20p_Trs23p_Trs31p_Trs33p COPII fusion (KLMA_20353_COPII_ERGL_sec_Ypt1p_Uso1p_bug1p_Bet3p_Bet5p_Trs20p_Trs23p_Trs31p_Trs33p_complex)
   H2O [cytoplasm] + GTP [cytoplasm] + KLMA 20353 M8 COP coated [cytoplasm] → H+ [cytoplasm] + phosphate [cytoplasm] + GDP [cytoplasm] + KLMA 20353 M8[Golgi] [Golgi]

4998. KLMA 20353 M9 ERAD misfold sec Kar2p complex (KLMA_20353_misfold_ERAD_sec_Kar2p_complex)
   10 H2O[endoplasmic reticulum] + 10 ATP [endoplasmic reticulum] + KLMA_20353_M9 [endoplasmic reticulum] → 10 H+[endoplasmic reticulum] + 10 phosphate [endoplasmic reticulum] + 10 ADP [endoplasmic reticulum] + KLMA_20353_M9_misf [endoplasmic reticulum]